NL_bin_10_pep (JianfengLiu1/Biohydrogen_GEMs_iMeta): Murein Biosynthesis
Organism: an organism or community that the file does not name
9 reactions and 4 genes.
The model file names no subsystems; reactions are grouped by the subsystem or pathway that their identifiers have in BiGG, VMH, KEGG or MetaCyc, so a group may be only a fragment of its pathway.

- 2 Undecaprenyl-diphospho-N-acetylmuramoyl-(N-acetylglucosamine)-L-ala-D-glu-meso-2,6-diaminopimeloyl-D-ala-D-ala [cytosol] => 2 H+ [cytosol] + Two linked disacharide pentapeptide murein units (uncrosslinked, middle of chain) [periplasm] + 2 Undecaprenyl diphosphate [cytosol]. Murein polymerizing transglycosylase, encoded by NL_bin_10_GM001255 or NL_bin_10_GM001553 or NL_bin_10_GM001803. MetaNetX MNXR143249.
- Two linked disacharide pentapeptide murein units (uncrosslinked, middle of chain) => D-Alanine + Two disacharide linked murein units, pentapeptide crosslinked tetrapeptide (A2pm->D-ala) (middle of chain) in the periplasm. Murein crosslinking transpeptidase 1A:(A2pm->D-ala) (periplasm), no gene assigned. MetaNetX MNXR101426.
- H2O + Two disacharide linked murein units, pentapeptide crosslinked tetrapeptide (A2pm->D-ala) (middle of chain) => D-Alanine + Two disacharide linked murein units, tetrapeptide corsslinked tetrapeptide (A2pm->D-ala) (middle of chain) in the periplasm. Murein D,D-carboxypeptidase (murein5px4p) (periplasm) (EC 3.4.16.4), encoded by NL_bin_10_GM000596. MetaNetX MNXR143206.
- H2O + Two linked disacharide pentapeptide murein units (uncrosslinked, middle of chain) => D-Alanine + Two linked disacharide pentapeptide and tetrapeptide murein units (uncrosslinked, middle of chain) in the periplasm. Murein D,D-carboxypeptidase (murein5p5p) (periplasm) (EC 3.4.16.4), encoded by NL_bin_10_GM000596. MetaNetX MNXR101431.
- H2O + Two linked disacharide pentapeptide and tetrapeptide murein units (uncrosslinked, middle of chain) => D-Alanine + Two linked disacharide tetrapeptide murein units (uncrosslinked, middle of chain) in the periplasm. Murein D,D-carboxypeptidase (murein5p4p) (periplasm) (EC 3.4.16.4), encoded by NL_bin_10_GM000596. MetaNetX MNXR143208.
- H2O + Two linked disacharide tetrapeptide murein units (uncrosslinked, middle of chain) => D-Alanine + Two linked disacharide tetrapeptide and tripeptide murein units (uncrosslinked, middle of chain) in the periplasm. Murein L,D-carboxypeptidase (murein4p4p) (periplasm) (EC 3.4.17.13), no gene assigned. MetaNetX MNXR143238.
- Two linked disacharide pentapeptide murein units (uncrosslinked, middle of chain) [periplasm] + Undecaprenyl-diphospho-N-acetylmuramoyl-(N-acetylglucosamine)-L-ala-D-glu-meso-2,6-diaminopimeloyl-D-ala-D-ala [cytosol] => H+ [cytosol] + Three linked disacharide pentapeptide murein units (uncrosslinked, middle of chain) [periplasm] + Undecaprenyl diphosphate [cytosol]. Murein polymerizing transglycosylase 2 (three linked units), encoded by NL_bin_10_GM001803. MetaNetX MNXR143250.
- Three linked disacharide pentapeptide murein units (uncrosslinked, middle of chain) => 2 D-Alanine + Three disacharide linked murein units (pentapeptide crosslinked tetrapeptide (A2pm->D-ala) tetrapeptide corsslinked tetrapeptide (A2pm->D-ala)) (middle of chain) in the periplasm. Murein crosslinking transpeptidase 1A:(A2pm->D-ala) (periplasm), no gene assigned. MetaNetX MNXR143205.
- H2O + Three disacharide linked murein units (pentapeptide crosslinked tetrapeptide (A2pm->D-ala) tetrapeptide corsslinked tetrapeptide (A2pm->D-ala)) (middle of chain) => D-Alanine + Three disacharide linked murein units (tetrapeptide crosslinked tetrapeptide (A2pm->D-ala) & tetrapeptide corsslinked tetrapeptide (A2pm->D-ala)) (middle of chain) in the periplasm. Murein D,D-carboxypeptidase (murein5px4px4p) (periplasm) (EC 3.4.16.4), encoded by NL_bin_10_GM000596. MetaNetX MNXR143207.

Genes: NL_bin_10_GM000596, NL_bin_10_GM001255, NL_bin_10_GM001553, NL_bin_10_GM001803